Pentose and glucuronate interconversions in Lacticaseibacillus casei LcA
Subsystem of Lactobacillus casei LcA strain Actimel (Tjmoutinho/Lactobacillus), a genome-scale metabolic model of Lacticaseibacillus casei LcA. It holds 11 reactions and 16 genes.
The model file names no subsystems; reactions are grouped by the subsystem or pathway that their identifiers have in BiGG, VMH, KEGG or MetaCyc, so a group may be only a fragment of its pathway.

reaction | equation | compartment | EC | gene rule | PMID
L-ribulose-5-phosphate 4-epimerase | L-ribulose-5-phosphate ⇌ D-Xylulose5-phosphate | cytosol | 5.1.3.4 | 1312920_._5_._peg_._2933 | -
ATP:D-xylulose 5-phosphotransferase | ATP + D-Lyxulose ⇌ ADP + H+ + D-Xylulose5-phosphate | cytosol | 2.7.1.17 | 1312920_._5_._peg_._2963 or 1312920_._5_._peg_._411 | -
ATP:D-ribulose 5-phosphotransferase | ATP + D-Ribulose ⇌ ADP + H+ + D-Ribulose5-phosphate | cytosol | 2.7.1.16, 2.7.1.47 | 1312920_._5_._peg_._323 | -
D-xylose aldose-ketose-isomerase | Xylose ⇌ D-Lyxulose | cytosol | 5.3.1.5 | 1312920_._5_._peg_._1276 or 1312920_._5_._peg_._1336 | -
UTP:alpha-D-glucose-1-phosphate uridylyltransferase | UTP + Glucose-1-phosphate ⇌ PPi + UDP-glucose | cytosol | 2.7.7.9 | 1312920_._5_._peg_._1241 | -
rxn05122 | H2O + Digalacturonate ⇌ 2 D-Galacturonate | cytosol | 3.2.1.67 | 1312920_._5_._peg_._1124 | -
2-Dehydro-3-deoxy-D-gluconate:NAD+ 5-oxidoreductase | NAD + 2-keto-3-deoxygluconate ⇌ NADH + H+ + 2,5-Diketo-3-deoxy-D-gluconate | cytosol | 1.1.1.125, 1.1.1.127 | 1312920_._5_._peg_._2885 or 1312920_._5_._peg_._2885 | -
L-ribulose-5-phosphate 3-epimerase | L-ribulose-5-phosphate ⇌ L-Xylulose 5-phosphate | cytosol | 5.-.-.-, 5.1.3.1, 5.1.3.22 | 1312920_._5_._peg_._2008 or 1312920_._5_._peg_._738 | -
L-Arabitol:NADP+ 1-oxidoreductase | NADP + L-Lyxitol ⇌ NADPH + H+ + L-Arabinose | cytosol | 1.1.1.21 | 1312920_._5_._peg_._220 | -
L-Arabinose aldose-ketose-isomerase | L-Arabinose ⇌ L-Ribulose | cytosol | 5.3.1.4 | 1312920_._5_._peg_._293 or 1312920_._5_._peg_._639 | -
L-xylulose 1-phosphate glycolaldehyde-lyase (glycerone-phosphate-forming) | L-Xylulose 1-phosphate ⇌ Glycerone-phosphate + Glycolaldehyde | cytosol | 4.1.2.19 | 1312920_._5_._peg_._173 or 1312920_._5_._peg_._2953 | -

Genes: 1312920_._5_._peg_._2963, 1312920_._5_._peg_._411, 1312920_._5_._peg_._2933, 1312920_._5_._peg_._323, 1312920_._5_._peg_._293, 1312920_._5_._peg_._639, 1312920_._5_._peg_._1276, 1312920_._5_._peg_._1336, 1312920_._5_._peg_._1241, 1312920_._5_._peg_._1124, 1312920_._5_._peg_._2885, 1312920_._5_._peg_._2008, 1312920_._5_._peg_._738, 1312920_._5_._peg_._220, 1312920_._5_._peg_._173, 1312920_._5_._peg_._2953